L-tyrosine biosynthesis I in an organism or community that the file does not name
Subsystem of Core_model_1_0_0_alpha (Subasree514/Flux_Simulations), a genome-scale metabolic model of an organism or community that the file does not name. It holds 3 reactions.

1. CHORISMATEMUT-RXN:Chorismate mutase, EC 5.4.99.5
   Chorismate -> Prephenate  (plastid)

2. PREPHENATEDEHYDROG-RXN:Prephenate dehydrogenase, EC 1.3.1.12
   Prephenate + NAD -> NADH + CARBON-DIOXIDE + P-HYDROXY-PHENYLPYRUVATE  (plastid)

3. TYROSINE-AMINOTRANSFERASE-RXN:Aromatic amino acid transferase, EC 2.6.1.57
   P-HYDROXY-PHENYLPYRUVATE + L-Glutamate <-> 2-KETOGLUTARATE + L-Tyrosine  (plastid)